AGORA2 Blautia nov ERR2221404: Pyruvate metabolism
Organism: Blautia nov ERR2221404
17 reactions and 22 genes.

reaction | equation | compartment | EC | gene rule | PMID
aldehyde dehydrogenase (aminoacetaldehyde, nad[c]) | Aminoacetaldehyde + Water + Nicotinamide adenine dinucleotide <=> Glycine + 2 proton + Nicotinamide adenine dinucleotide - reduced | cytosol | 1.2.1.3 | ERR2221404.contigs.RAST.CDS.2054 | -
acetaldehyde dehydrogenase (acetylating) | Acetaldehyde + Coenzyme A + Nicotinamide adenine dinucleotide <=> Acetyl-CoA + proton + Nicotinamide adenine dinucleotide - reduced | cytosol | 1.2.1.10 | ERR2221404.contigs.RAST.CDS.2860 | -
Acetyl-CoA:carbon-dioxide ligase (ADP-forming) | Acetyl-CoA + Carboxybiotin-carboxyl-carrier protein => Holocarboxylase (biotin covalent bound to Lys residue of apoC) + Malonyl-CoA | cytosol | 6.4.1.2 | ERR2221404.contigs.RAST.CDS.1540 and (ERR2221404.contigs.RAST.CDS.1540 or ERR2221404.contigs.RAST.CDS.1382) | -
Pyruvate-flavodoxin oxidoreductase (EC 1.2.7.-) | Acetyl-CoA + Carbon dioxide + Reduced ferredoxin <=> Coenzyme A + Oxidized ferredoxin + proton + Pyruvate | cytosol | 1.2.7.1 | ERR2221404.contigs.RAST.CDS.3117 | -
D-Lactate Dehydrogenase | D-lactate + Nicotinamide adenine dinucleotide <=> proton + Nicotinamide adenine dinucleotide - reduced + Pyruvate | cytosol | 1.1.1.28 | ERR2221404.contigs.RAST.CDS.2072 | -
pyruvate formate lyase | Coenzyme A + Pyruvate => Acetyl-CoA + Formate | cytosol | 2.3.1.54 | (ERR2221404.contigs.RAST.CDS.2103 or ERR2221404.contigs.RAST.CDS.716 or ERR2221404.contigs.RAST.CDS.2104 or ERR2221404.contigs.RAST.CDS.2342) or (ERR2221404.contigs.RAST.CDS.2105 or ERR2221404.contigs.RAST.CDS.715 or ERR2221404.contigs.RAST.CDS.2341) | -
phosphotransacetylase | Acetyl-CoA + hydrogenphosphate <=> Acetyl phosphate + Coenzyme A | cytosol | 2.3.1.8 | ERR2221404.contigs.RAST.CDS.453 | -
acetate kinase | Acetate + ATP <=> Acetyl phosphate + ADP | cytosol | 2.7.2.1 | ERR2221404.contigs.RAST.CDS.452 | -
alcohol dehydrogenase (glycerol) | D-Glyceraldehyde + proton + Nicotinamide adenine dinucleotide - reduced <=> Glycerol + Nicotinamide adenine dinucleotide | cytosol | 1.1.1.1 | ERR2221404.contigs.RAST.CDS.2860 | -
alcohol dehydrogenase (butanol) | butanol + Nicotinamide adenine dinucleotide <=> Butanal + proton + Nicotinamide adenine dinucleotide - reduced | cytosol | 1.1.1.- | unknown gene and ERR2221404.contigs.RAST.CDS.2155 | -
Dihydroxyacetone phosphotransferase | glycerone + Phosphoenolpyruvate => Dihydroxyacetone phosphate + Pyruvate | cytosol | 2.7.1.121 | ERR2221404.contigs.RAST.CDS.2750 or ERR2221404.contigs.RAST.CDS.2751 | -
Methylglyoxal Synthase | Dihydroxyacetone phosphate => methylglyoxal + hydrogenphosphate | cytosol | 4.2.3.3 | ERR2221404.contigs.RAST.CDS.1575 | -
Lactoylglutathione Lyase | Reduced glutathione + methylglyoxal => (R)-S-lactoylglutathionate(1-) | cytosol | 4.4.1.5 | ERR2221404.contigs.RAST.CDS.2834 | -
Hydroxyacylglutathione Hydrolase | Water + (R)-S-lactoylglutathionate(1-) => Reduced glutathione + proton + D-lactate | cytosol | 3.1.2.6 | ERR2221404.contigs.RAST.CDS.383 | -
D-Lactate dehydrogenase irreversible | 2 Ferricytochrome c + D-lactate => 2 Ferrocytochrome C + 2 proton + Pyruvate | cytosol | 1.1.2.4, 1.1.2.5 | ERR2221404.contigs.RAST.CDS.2072 | -
D-lactate dehydrogenase | D-lactate + Ubiquinone-8 => Pyruvate + Ubiquinol-8 | cytosol | 1.1.2.4 | ERR2221404.contigs.RAST.CDS.2072 | -
Malic Enzyme (NADP) | L-malate + Nicotinamide adenine dinucleotide phosphate => Carbon dioxide + Nicotinamide adenine dinucleotide phosphate - reduced + Pyruvate | cytosol | 1.1.1.40 | ERR2221404.contigs.RAST.CDS.815 | -